Path2Models BMID000000141710: Lipopolysaccharide biosynthesis
Organism: Burkholderia phymatum (strain DSM 17167 / STM815)
18 reactions and 26 genes.
The model assigns no subsystems; reactions are grouped by the KEGG pathway of their KEGG reaction, so a group may be only a fragment of its pathway. Arrows are two-way because the pipeline did not curate directions.

1. D-glycero-beta-D-manno-heptose-7-phosphate aldose-ketose-isomerase (MNXR4759_i), EC 5.3.1.28
   sedoheptulose 7-phosphate(2-) <-> D-glycero-beta-D-manno-heptose 7-phosphate  (intracellular)
   Genes: Bphy_0124

2. D-glycero-beta-D-manno-heptose 1,7-bisphosphate 7-phosphohydrolase (MNXR2786_i), EC 3.1.3.82
   D-glycero-beta-D-manno-heptose 1,7-bisphosphate + H2O <-> D-glycero-beta-D-manno-heptose 1-phosphate + phosphate  (intracellular)
   Genes: Bphy_0404 or MetaCyc_GI4Z_409_MONOMER

3. ATP:D-glycero-beta-D-manno-heptose 1-phosphate adenylyltransferase (MNXR55602_i), EC 2.7.7.70
   H(+) + D-glycero-beta-D-manno-heptose 1-phosphate + ATP <-> diphosphate(3-) + ADP-D-glycero-D-manno-heptose(2-)  (intracellular)
   Genes: MetaCyc_GI4Z_765_MONOMER

4. ADP-D-glycero-D-manno-heptose 6-epimerase (MNXR55011_i), EC 5.1.3.20
   ADP-D-glycero-D-manno-heptose(2-) <-> ADP-L-glycero-beta-D-manno-heptose  (intracellular)
   Genes: Bphy_0752 or MetaCyc_GI4Z_766_MONOMER

5. CTP:3-deoxy-D-manno-octulosonate cytidylyltransferase (MNXR3174_i), EC 2.7.7.38
   H(+) + diphosphate(3-) + CMP-3-deoxy-D-manno-octulosonate <-> CTP(3-) + 3-deoxy-D-manno-octulosonate  (intracellular)
   Genes: Bphy_0536 or MetaCyc_GI4Z_542_MONOMER

6. 3-Deoxy-D-manno-octulosonate-8-phosphate 8-phosphohydrolase (MNXR3175_i), EC 3.1.3.45
   phosphate + 3-deoxy-D-manno-octulosonate <-> 8-phosphonato-3-deoxy-D-manno-oct-2-ulosonate(3-) + H2O  (intracellular)
   Genes: Bphy_0330 or MetaCyc_GI4Z_335_MONOMER

7. phosphoenolpyruvate:D-arabinose-5-phosphate C-(1-carboxyvinyl)transferase (phosphate-hydrolysing, 2-carboxy-2-oxoethyl-forming) (MNXR3176_i), EC 2.5.1.55, 4.1.2.16
   D-arabinose 5-phosphate + H2O + phosphoenolpyruvate <-> 8-phosphonato-3-deoxy-D-manno-oct-2-ulosonate(3-) + phosphate  (intracellular)
   Genes: Bphy_1440 or MetaCyc_GI4Z_1477_MONOMER

8. R05146 (MNXR37169_i), EC 2.3.1.-
   (KDO)2-(lauroyl)-lipid IVA + holo-[acyl-carrier protein] <-> a dodecanoyl-[acp] + (KDO)2-lipid IVA  (intracellular)
   Genes: Bphy_0077 or MetaCyc_GI4Z_79_MONOMER

9. CMP-3-deoxy-D-manno-oct-2-ulosonate:(KDO)-lipid IVA 3-deoxy-D-manno-oct-2-ulosonate transferase (MNXR3620_i), EC 2.4.99.13
   H(+) + CMP + (KDO)2-lipid IVA <-> (KDO)-lipid IVA + CMP-3-deoxy-D-manno-octulosonate  (intracellular)
   Genes: Bphy_2264 or MetaCyc_GI4Z_2314_MONOMER

10. CMP-3-deoxy-D-manno-oct-2-ulosonate:lipid IVA 3-deoxy-D-manno-oct-2-ulosonate transferase (MNXR3619_i), EC 2.4.99.12
   H(+) + (KDO)-lipid IVA + CMP <-> lipid IVA(4-) + CMP-3-deoxy-D-manno-octulosonate  (intracellular)
   Genes: Bphy_2264 or MetaCyc_GI4Z_2314_MONOMER

11. ATP:2,3,2',3'-tetrakis(3-hydroxytetradecanoyl)-D-glucosaminyl-beta-D-1,6-glucosaminyl-alpha-phosphate 4-O'-phosphotransferase (MNXR5010_i), EC 2.7.1.130
   H(+) + lipid IVA(4-) + ADP <-> lipid A disaccharide + ATP  (intracellular)
   Genes: Bphy_0538 or MetaCyc_GI4Z_544_MONOMER

12. UDP-2,3-bis(3-hydroxytetradecanoyl)glucosamine:2,3-bis-(3-hydroxytetradecanoyl)-alpha-D-glucosaminyl-1-phosphate 2,3-bis(3-hydroxytetradecanoyl)-glucosaminyltransferase (MNXR55674_i), EC 2.4.1.182
   H(+) + lipid A disaccharide + UDP <-> UDP-2,3-bis(3-hydroxytetradecanoyl)-D-glucosamine(2-) + lipid X(2-)  (intracellular)
   Genes: Bphy_1325 or MetaCyc_GI4Z_1356_MONOMER

13. UDP-2,3-bis[(3R)-3-hydroxymyristoyl]-alpha-D-glucosamine 2,3-bis[(3R)-3-hydroxymyristoyl]-beta-D-glucosaminyl 1-phosphate phosphohydrolase (MNXR5314_i), EC 3.6.1.54
   2 H(+) + lipid X(2-) + UMP(2-) <-> UDP-2,3-bis(3-hydroxytetradecanoyl)-D-glucosamine(2-) + H2O  (intracellular)
   Genes: Bphy_1394 or MetaCyc_GI4Z_1431_MONOMER

14. (3R)-3-hydroxymyristoyl-[acyl-carrier protein]:UDP-3-O-[(3R)-3-hydroxymyristoyl]-alpha-D-glucosamine N-acetyltransferase (MNXR36061_i), EC 2.3.1.191
   UDP-2,3-bis(3-hydroxytetradecanoyl)-D-glucosamine(2-) + holo-[acyl-carrier protein] <-> (3R)-3-Hydroxytetradecanoyl-[acyl-carrier protein] + UDP-3-O-[(3R)-3-hydroxytetradecanoyl]-D-glucosamine(1-)  (intracellular)
   Genes: Bphy_1328

15. (R)-3-Hydroxytetradecanoly-[acyl-carrier-protein]:UDP-N-acetyl-glucosamine 3-O-(3-hydroxytetradecanoyl)transferase (MNXR36064_i), EC 2.3.1.129
   UDP-3-O-[(3R)-3-hydroxytetradecanoyl]-N-acetyl-alpha-D-glucosamine + holo-[acyl-carrier protein] <-> (3R)-3-Hydroxytetradecanoyl-[acyl-carrier protein] + UDP-N-acetyl-alpha-D-glucosamine(2-)  (intracellular)
   Genes: Bphy_1326

16. UDP-3-O-[(3R)-3-hydroxymyristoyl]-N-acetylglucosamine amidohydrolase (MNXR56025_i), EC 3.5.1.108
   H2O + UDP-3-O-[(3R)-3-hydroxytetradecanoyl]-N-acetyl-alpha-D-glucosamine <-> UDP-3-O-[(3R)-3-hydroxytetradecanoyl]-D-glucosamine(1-) + acetate  (intracellular)
   Genes: Bphy_2666 or MetaCyc_GI4Z_2719_MONOMER

17. D-glycero-alpha-D-manno-heptose 1,7-bisphosphate 7-phosphohydrolase (MNXR9056_i), EC 3.1.3.83
   H2O + D-glycero-alpha-D-manno-heptose 1,7-bisphosphate <-> D-glycero-alpha-D-manno-heptose 1-phosphate + phosphate  (intracellular)
   Genes: Bphy_0404

18. D-glycero-alpha-D-manno-heptose 7-phosphate aldose-ketose-isomerase (MNXR19003_i), EC 5.3.1.28
   sedoheptulose 7-phosphate(2-) <-> D-glycero-alpha-D-manno-heptose 7-phosphate  (intracellular)
   Genes: Bphy_0124